One subsystem of AGORA2 Bacillus subtilis BSn5, a genome-scale metabolic model of Bacillus subtilis BSn5, version 2.01: 5 reactions and 4 genes.

reaction | equation | compartment | EC | gene rule | PMID
salicylate,NADH:oxygen oxidoreductase | 4-Hydroxymethylsalicylate + 2 H+ + NADH + O2 → 4-Hydroxymethylcatechol + CO2 + H2O + NAD+ | cytosol | 1.14.13.1 | BSN5_RS15785 | -
salicylate,NADH:oxygen oxidoreductase | 2 H+ + m-Cresotic acid + NADH + O2 → 4-Methylcatechol + CO2 + H2O + NAD+ | cytosol | 1.14.13.1 | BSN5_RS15785 | -
Spore photoproduct lyase (EC 4.1.99.-) | 2-Methylnaphthalene + Fumarate → Naphthyl-2-methyl-succinic acid | cytosol | 4.1.99.- | BSN5_RS19380 | -
Acetyl-CoA:acetoacetyl-CoA transferase, alpha subunit (EC 2.8.3.8) | Naphthyl-2-methyl-succinic acid + Succinyl-CoA ⇌ Naphthyl-2-methyl-succinyl-CoA + Succinate | cytosol | 2.8.3.- | BSN5_RS01220 and BSN5_RS01215 | -
salicylate,NADH:oxygen oxidoreductase | 3-Methylsalicylate + 2 H+ + NADH + O2 → 3-Methylcatechol + CO2 + H2O + NAD+ | cytosol | 1.14.13.1 | BSN5_RS15785 | -

Subsystem: Naphthalene degradation